Organism: Homo sapiens

Associated metabolites
TG(18:4(6Z,9Z,12Z,15Z)/O-18:0/22:6(4Z,7Z,10Z,13Z,16Z,19Z)) (PMID 2833496, 22578199); TG(20:4(8Z,11Z,14Z,17Z)/14:0/20:4(8Z,11Z,14Z,17Z)) (PMID 2833496, 22578199); TG(20:4(8Z,11Z,14Z,17Z)/14:0/20:5(5Z,8Z,11Z,14Z,17Z)) (PMID 2833496, 22578199); TG(20:4(8Z,11Z,14Z,17Z)/14:0/22:5(7Z,10Z,13Z,16Z,19Z)) (PMID 2833496, 22578199); TG(20:4(8Z,11Z,14Z,17Z)/14:0/22:6(4Z,7Z,10Z,13Z,16Z,19Z)) (PMID 2833496, 22578199); TG(20:4(8Z,11Z,14Z,17Z)/14:0/O-18:0) (PMID 2833496, 22578199); TG(20:4(8Z,11Z,14Z,17Z)/15:0/20:4(8Z,11Z,14Z,17Z)) (PMID 2833496, 22578199); TG(20:4(8Z,11Z,14Z,17Z)/15:0/20:5(5Z,8Z,11Z,14Z,17Z)) (PMID 2833496, 22578199); TG(20:4(8Z,11Z,14Z,17Z)/15:0/22:5(7Z,10Z,13Z,16Z,19Z)) (PMID 2833496, 22578199); TG(20:4(8Z,11Z,14Z,17Z)/15:0/22:6(4Z,7Z,10Z,13Z,16Z,19Z)) (PMID 2833496, 22578199); TG(20:4(8Z,11Z,14Z,17Z)/15:0/O-18:0) (PMID 2833496, 22578199); TG(20:4(8Z,11Z,14Z,17Z)/16:0/20:4(8Z,11Z,14Z,17Z)) (PMID 2833496, 22578199); TG(20:4(8Z,11Z,14Z,17Z)/16:0/20:5(5Z,8Z,11Z,14Z,17Z)) (PMID 2833496, 22578199); TG(20:4(8Z,11Z,14Z,17Z)/16:0/22:5(7Z,10Z,13Z,16Z,19Z)) (PMID 2833496, 22578199); TG(20:4(8Z,11Z,14Z,17Z)/16:0/22:6(4Z,7Z,10Z,13Z,16Z,19Z)) (PMID 2833496, 22578199); TG(20:4(8Z,11Z,14Z,17Z)/16:0/O-18:0) (PMID 2833496, 22578199); TG(20:4(8Z,11Z,14Z,17Z)/18:0/20:4(8Z,11Z,14Z,17Z)) (PMID 2833496, 22578199); TG(20:4(8Z,11Z,14Z,17Z)/18:0/20:5(5Z,8Z,11Z,14Z,17Z)) (PMID 2833496, 22578199); TG(20:4(8Z,11Z,14Z,17Z)/18:0/22:5(7Z,10Z,13Z,16Z,19Z)) (PMID 2833496, 22578199); TG(20:4(8Z,11Z,14Z,17Z)/18:0/22:6(4Z,7Z,10Z,13Z,16Z,19Z)) (PMID 2833496, 22578199); TG(20:4(8Z,11Z,14Z,17Z)/18:0/O-18:0) (PMID 2833496, 22578199); TG(20:4(8Z,11Z,14Z,17Z)/20:0/20:4(8Z,11Z,14Z,17Z)) (PMID 2833496, 22578199); TG(20:4(8Z,11Z,14Z,17Z)/20:0/20:5(5Z,8Z,11Z,14Z,17Z)) (PMID 2833496, 22578199); TG(20:4(8Z,11Z,14Z,17Z)/20:0/22:5(7Z,10Z,13Z,16Z,19Z)) (PMID 2833496, 22578199); TG(20:4(8Z,11Z,14Z,17Z)/20:0/22:6(4Z,7Z,10Z,13Z,16Z,19Z)) (PMID 2833496, 22578199); TG(20:4(8Z,11Z,14Z,17Z)/20:0/O-18:0) (PMID 2833496, 22578199); TG(20:4(8Z,11Z,14Z,17Z)/22:0/20:4(8Z,11Z,14Z,17Z)) (PMID 2833496, 22578199); TG(20:4(8Z,11Z,14Z,17Z)/22:0/20:5(5Z,8Z,11Z,14Z,17Z)) (PMID 2833496, 22578199); TG(20:4(8Z,11Z,14Z,17Z)/22:0/22:5(7Z,10Z,13Z,16Z,19Z)) (PMID 2833496, 22578199); TG(20:4(8Z,11Z,14Z,17Z)/22:0/22:6(4Z,7Z,10Z,13Z,16Z,19Z)) (PMID 2833496, 22578199); TG(20:4(8Z,11Z,14Z,17Z)/22:0/O-18:0) (PMID 2833496, 22578199); TG(20:4(8Z,11Z,14Z,17Z)/24:0/20:4(8Z,11Z,14Z,17Z)) (PMID 2833496, 22578199); TG(20:4(8Z,11Z,14Z,17Z)/24:0/20:5(5Z,8Z,11Z,14Z,17Z)) (PMID 2833496, 22578199); TG(20:4(8Z,11Z,14Z,17Z)/24:0/22:5(7Z,10Z,13Z,16Z,19Z)) (PMID 2833496, 22578199); TG(20:4(8Z,11Z,14Z,17Z)/24:0/22:6(4Z,7Z,10Z,13Z,16Z,19Z)) (PMID 2833496, 22578199); TG(20:4(8Z,11Z,14Z,17Z)/24:0/O-18:0) (PMID 2833496, 22578199); TG(20:4(8Z,11Z,14Z,17Z)/14:1(9Z)/20:4(8Z,11Z,14Z,17Z)) (PMID 2833496, 22578199); TG(20:4(8Z,11Z,14Z,17Z)/14:1(9Z)/20:5(5Z,8Z,11Z,14Z,17Z)) (PMID 2833496, 22578199); TG(20:4(8Z,11Z,14Z,17Z)/14:1(9Z)/22:5(7Z,10Z,13Z,16Z,19Z)) (PMID 2833496, 22578199); TG(20:4(8Z,11Z,14Z,17Z)/14:1(9Z)/22:6(4Z,7Z,10Z,13Z,16Z,19Z)) (PMID 2833496, 22578199); TG(20:4(8Z,11Z,14Z,17Z)/14:1(9Z)/O-18:0) (PMID 2833496, 22578199); TG(20:4(8Z,11Z,14Z,17Z)/16:1(9Z)/20:4(8Z,11Z,14Z,17Z)) (PMID 2833496, 22578199); TG(20:4(8Z,11Z,14Z,17Z)/16:1(9Z)/20:5(5Z,8Z,11Z,14Z,17Z)) (PMID 2833496, 22578199); TG(20:4(8Z,11Z,14Z,17Z)/16:1(9Z)/22:5(7Z,10Z,13Z,16Z,19Z)) (PMID 2833496, 22578199); TG(20:4(8Z,11Z,14Z,17Z)/16:1(9Z)/22:6(4Z,7Z,10Z,13Z,16Z,19Z)) (PMID 2833496, 22578199); TG(20:4(8Z,11Z,14Z,17Z)/16:1(9Z)/O-18:0) (PMID 2833496, 22578199); TG(20:4(8Z,11Z,14Z,17Z)/18:1(11Z)/20:4(8Z,11Z,14Z,17Z)) (PMID 2833496, 22578199); TG(20:4(8Z,11Z,14Z,17Z)/18:1(11Z)/20:5(5Z,8Z,11Z,14Z,17Z)) (PMID 2833496, 22578199); TG(20:4(8Z,11Z,14Z,17Z)/18:1(11Z)/22:5(7Z,10Z,13Z,16Z,19Z)) (PMID 2833496, 22578199); TG(20:4(8Z,11Z,14Z,17Z)/18:1(11Z)/22:6(4Z,7Z,10Z,13Z,16Z,19Z)) (PMID 2833496, 22578199); TG(20:4(8Z,11Z,14Z,17Z)/18:1(11Z)/O-18:0) (PMID 2833496, 22578199); TG(20:4(8Z,11Z,14Z,17Z)/18:1(9Z)/20:4(8Z,11Z,14Z,17Z)) (PMID 2833496, 22578199); TG(20:4(8Z,11Z,14Z,17Z)/18:1(9Z)/20:5(5Z,8Z,11Z,14Z,17Z)) (PMID 2833496, 22578199); TG(20:4(8Z,11Z,14Z,17Z)/18:1(9Z)/22:5(7Z,10Z,13Z,16Z,19Z)) (PMID 2833496, 22578199); TG(20:4(8Z,11Z,14Z,17Z)/18:1(9Z)/22:6(4Z,7Z,10Z,13Z,16Z,19Z)) (PMID 2833496, 22578199); TG(20:4(8Z,11Z,14Z,17Z)/18:1(9Z)/O-18:0) (PMID 2833496, 22578199); TG(20:4(8Z,11Z,14Z,17Z)/20:1(11Z)/20:4(8Z,11Z,14Z,17Z)) (PMID 2833496, 22578199); TG(20:4(8Z,11Z,14Z,17Z)/20:1(11Z)/20:5(5Z,8Z,11Z,14Z,17Z)) (PMID 2833496, 22578199); TG(20:4(8Z,11Z,14Z,17Z)/20:1(11Z)/22:5(7Z,10Z,13Z,16Z,19Z)) (PMID 2833496, 22578199); TG(20:4(8Z,11Z,14Z,17Z)/20:1(11Z)/22:6(4Z,7Z,10Z,13Z,16Z,19Z)) (PMID 2833496, 22578199); TG(20:4(8Z,11Z,14Z,17Z)/20:1(11Z)/O-18:0) (PMID 2833496, 22578199); TG(20:4(8Z,11Z,14Z,17Z)/20:3(5Z,8Z,11Z)/20:4(8Z,11Z,14Z,17Z)) (PMID 2833496, 22578199); TG(20:4(8Z,11Z,14Z,17Z)/20:3(5Z,8Z,11Z)/20:5(5Z,8Z,11Z,14Z,17Z)) (PMID 2833496, 22578199); TG(20:4(8Z,11Z,14Z,17Z)/20:3(5Z,8Z,11Z)/22:5(7Z,10Z,13Z,16Z,19Z)) (PMID 2833496, 22578199); TG(20:4(8Z,11Z,14Z,17Z)/20:3(5Z,8Z,11Z)/22:6(4Z,7Z,10Z,13Z,16Z,19Z)) (PMID 2833496, 22578199); TG(20:4(8Z,11Z,14Z,17Z)/20:3(5Z,8Z,11Z)/O-18:0) (PMID 2833496, 22578199); TG(20:4(8Z,11Z,14Z,17Z)/22:1(13Z)/20:4(8Z,11Z,14Z,17Z)) (PMID 2833496, 22578199); TG(20:4(8Z,11Z,14Z,17Z)/22:1(13Z)/20:5(5Z,8Z,11Z,14Z,17Z)) (PMID 2833496, 22578199); TG(20:4(8Z,11Z,14Z,17Z)/22:1(13Z)/22:5(7Z,10Z,13Z,16Z,19Z)) (PMID 2833496, 22578199); TG(20:4(8Z,11Z,14Z,17Z)/22:1(13Z)/22:6(4Z,7Z,10Z,13Z,16Z,19Z)) (PMID 2833496, 22578199); TG(20:4(8Z,11Z,14Z,17Z)/22:1(13Z)/O-18:0) (PMID 2833496, 22578199); TG(20:4(8Z,11Z,14Z,17Z)/24:1(15Z)/20:4(8Z,11Z,14Z,17Z)) (PMID 2833496, 22578199); TG(20:4(8Z,11Z,14Z,17Z)/24:1(15Z)/20:5(5Z,8Z,11Z,14Z,17Z)) (PMID 2833496, 22578199); TG(20:4(8Z,11Z,14Z,17Z)/24:1(15Z)/22:5(7Z,10Z,13Z,16Z,19Z)) (PMID 2833496, 22578199); TG(20:4(8Z,11Z,14Z,17Z)/24:1(15Z)/22:6(4Z,7Z,10Z,13Z,16Z,19Z)) (PMID 2833496, 22578199); TG(20:4(8Z,11Z,14Z,17Z)/24:1(15Z)/O-18:0) (PMID 2833496, 22578199); TG(20:4(8Z,11Z,14Z,17Z)/18:2(9Z,12Z)/20:4(8Z,11Z,14Z,17Z)) (PMID 2833496, 22578199); TG(20:4(8Z,11Z,14Z,17Z)/18:2(9Z,12Z)/20:5(5Z,8Z,11Z,14Z,17Z)) (PMID 2833496, 22578199); TG(20:4(8Z,11Z,14Z,17Z)/18:2(9Z,12Z)/22:5(7Z,10Z,13Z,16Z,19Z)) (PMID 2833496, 22578199); TG(20:4(8Z,11Z,14Z,17Z)/18:2(9Z,12Z)/22:6(4Z,7Z,10Z,13Z,16Z,19Z)) (PMID 2833496, 22578199); TG(20:4(8Z,11Z,14Z,17Z)/18:2(9Z,12Z)/O-18:0) (PMID 2833496, 22578199); TG(20:4(8Z,11Z,14Z,17Z)/18:3(6Z,9Z,12Z)/20:4(8Z,11Z,14Z,17Z)) (PMID 2833496, 22578199); TG(20:4(8Z,11Z,14Z,17Z)/18:3(6Z,9Z,12Z)/20:5(5Z,8Z,11Z,14Z,17Z)) (PMID 2833496, 22578199); TG(20:4(8Z,11Z,14Z,17Z)/18:3(6Z,9Z,12Z)/22:5(7Z,10Z,13Z,16Z,19Z)) (PMID 2833496, 22578199); TG(20:4(8Z,11Z,14Z,17Z)/18:3(6Z,9Z,12Z)/22:6(4Z,7Z,10Z,13Z,16Z,19Z)) (PMID 2833496, 22578199); TG(20:4(8Z,11Z,14Z,17Z)/18:3(6Z,9Z,12Z)/O-18:0) (PMID 2833496, 22578199); TG(20:4(8Z,11Z,14Z,17Z)/20:2n6/20:4(8Z,11Z,14Z,17Z)) (PMID 2833496, 22578199); TG(20:4(8Z,11Z,14Z,17Z)/20:2n6/20:5(5Z,8Z,11Z,14Z,17Z)) (PMID 2833496, 22578199); TG(20:4(8Z,11Z,14Z,17Z)/20:2n6/22:5(7Z,10Z,13Z,16Z,19Z)) (PMID 2833496, 22578199); TG(20:4(8Z,11Z,14Z,17Z)/20:2n6/22:6(4Z,7Z,10Z,13Z,16Z,19Z)) (PMID 2833496, 22578199); TG(20:4(8Z,11Z,14Z,17Z)/20:2n6/O-18:0) (PMID 2833496, 22578199); TG(20:4(8Z,11Z,14Z,17Z)/20:3n6/20:4(8Z,11Z,14Z,17Z)) (PMID 2833496, 22578199); TG(20:4(8Z,11Z,14Z,17Z)/20:3n6/20:5(5Z,8Z,11Z,14Z,17Z)) (PMID 2833496, 22578199); TG(20:4(8Z,11Z,14Z,17Z)/20:3n6/22:5(7Z,10Z,13Z,16Z,19Z)) (PMID 2833496, 22578199); TG(20:4(8Z,11Z,14Z,17Z)/20:3n6/22:6(4Z,7Z,10Z,13Z,16Z,19Z)) (PMID 2833496, 22578199); TG(20:4(8Z,11Z,14Z,17Z)/20:3n6/O-18:0) (PMID 2833496, 22578199); TG(20:4(8Z,11Z,14Z,17Z)/20:4(5Z,8Z,11Z,14Z)/20:4(8Z,11Z,14Z,17Z)) (PMID 2833496, 22578199); TG(20:4(8Z,11Z,14Z,17Z)/20:4(5Z,8Z,11Z,14Z)/20:5(5Z,8Z,11Z,14Z,17Z)) (PMID 2833496, 22578199); TG(20:4(8Z,11Z,14Z,17Z)/20:4(5Z,8Z,11Z,14Z)/22:5(7Z,10Z,13Z,16Z,19Z)) (PMID 2833496, 22578199); TG(20:4(8Z,11Z,14Z,17Z)/20:4(5Z,8Z,11Z,14Z)/22:6(4Z,7Z,10Z,13Z,16Z,19Z)) (PMID 2833496, 22578199); TG(20:4(8Z,11Z,14Z,17Z)/20:4(5Z,8Z,11Z,14Z)/O-18:0) (PMID 2833496, 22578199); TG(20:4(8Z,11Z,14Z,17Z)/22:2(13Z,16Z)/20:4(8Z,11Z,14Z,17Z)) (PMID 2833496, 22578199); TG(20:4(8Z,11Z,14Z,17Z)/22:2(13Z,16Z)/20:5(5Z,8Z,11Z,14Z,17Z)) (PMID 2833496, 22578199); TG(20:4(8Z,11Z,14Z,17Z)/22:2(13Z,16Z)/22:5(7Z,10Z,13Z,16Z,19Z)) (PMID 2833496, 22578199); TG(20:4(8Z,11Z,14Z,17Z)/22:2(13Z,16Z)/22:6(4Z,7Z,10Z,13Z,16Z,19Z)) (PMID 2833496, 22578199); TG(20:4(8Z,11Z,14Z,17Z)/22:2(13Z,16Z)/O-18:0) (PMID 2833496, 22578199); TG(20:4(8Z,11Z,14Z,17Z)/22:4(7Z,10Z,13Z,16Z)/20:4(8Z,11Z,14Z,17Z)) (PMID 2833496, 22578199); TG(20:4(8Z,11Z,14Z,17Z)/22:4(7Z,10Z,13Z,16Z)/20:5(5Z,8Z,11Z,14Z,17Z)) (PMID 2833496, 22578199); TG(20:4(8Z,11Z,14Z,17Z)/22:4(7Z,10Z,13Z,16Z)/22:5(7Z,10Z,13Z,16Z,19Z)) (PMID 2833496, 22578199); TG(20:4(8Z,11Z,14Z,17Z)/22:4(7Z,10Z,13Z,16Z)/22:6(4Z,7Z,10Z,13Z,16Z,19Z)) (PMID 2833496, 22578199); TG(20:4(8Z,11Z,14Z,17Z)/22:4(7Z,10Z,13Z,16Z)/O-18:0) (PMID 2833496, 22578199); TG(20:4(8Z,11Z,14Z,17Z)/22:5(4Z,7Z,10Z,13Z,16Z)/20:4(8Z,11Z,14Z,17Z)) (PMID 2833496, 22578199); TG(20:4(8Z,11Z,14Z,17Z)/22:5(4Z,7Z,10Z,13Z,16Z)/20:5(5Z,8Z,11Z,14Z,17Z)) (PMID 2833496, 22578199); TG(20:4(8Z,11Z,14Z,17Z)/22:5(4Z,7Z,10Z,13Z,16Z)/22:5(7Z,10Z,13Z,16Z,19Z)) (PMID 2833496, 22578199); TG(20:4(8Z,11Z,14Z,17Z)/22:5(4Z,7Z,10Z,13Z,16Z)/22:6(4Z,7Z,10Z,13Z,16Z,19Z)) (PMID 2833496, 22578199); TG(20:4(8Z,11Z,14Z,17Z)/22:5(4Z,7Z,10Z,13Z,16Z)/O-18:0) (PMID 2833496, 22578199); TG(20:4(8Z,11Z,14Z,17Z)/18:3(9Z,12Z,15Z)/20:4(8Z,11Z,14Z,17Z)) (PMID 2833496, 22578199); TG(20:4(8Z,11Z,14Z,17Z)/18:3(9Z,12Z,15Z)/20:5(5Z,8Z,11Z,14Z,17Z)) (PMID 2833496, 22578199); TG(20:4(8Z,11Z,14Z,17Z)/18:3(9Z,12Z,15Z)/22:5(7Z,10Z,13Z,16Z,19Z)) (PMID 2833496, 22578199); TG(20:4(8Z,11Z,14Z,17Z)/18:3(9Z,12Z,15Z)/22:6(4Z,7Z,10Z,13Z,16Z,19Z)) (PMID 2833496, 22578199); TG(20:4(8Z,11Z,14Z,17Z)/18:3(9Z,12Z,15Z)/O-18:0) (PMID 2833496, 22578199); TG(20:4(8Z,11Z,14Z,17Z)/18:4(6Z,9Z,12Z,15Z)/20:4(8Z,11Z,14Z,17Z)) (PMID 2833496, 22578199); TG(20:4(8Z,11Z,14Z,17Z)/18:4(6Z,9Z,12Z,15Z)/20:5(5Z,8Z,11Z,14Z,17Z)) (PMID 2833496, 22578199); TG(20:4(8Z,11Z,14Z,17Z)/18:4(6Z,9Z,12Z,15Z)/22:5(7Z,10Z,13Z,16Z,19Z)) (PMID 2833496, 22578199); TG(20:4(8Z,11Z,14Z,17Z)/18:4(6Z,9Z,12Z,15Z)/22:6(4Z,7Z,10Z,13Z,16Z,19Z)) (PMID 2833496, 22578199); TG(20:4(8Z,11Z,14Z,17Z)/18:4(6Z,9Z,12Z,15Z)/O-18:0) (PMID 2833496, 22578199); TG(20:4(8Z,11Z,14Z,17Z)/20:4(8Z,11Z,14Z,17Z)/20:4(8Z,11Z,14Z,17Z)) (PMID 2833496, 22578199); TG(20:4(8Z,11Z,14Z,17Z)/20:4(8Z,11Z,14Z,17Z)/20:5(5Z,8Z,11Z,14Z,17Z)) (PMID 2833496, 22578199); TG(20:4(8Z,11Z,14Z,17Z)/20:4(8Z,11Z,14Z,17Z)/22:5(7Z,10Z,13Z,16Z,19Z)) (PMID 2833496, 22578199); TG(20:4(8Z,11Z,14Z,17Z)/20:4(8Z,11Z,14Z,17Z)/22:6(4Z,7Z,10Z,13Z,16Z,19Z)) (PMID 2833496, 22578199); TG(20:4(8Z,11Z,14Z,17Z)/20:4(8Z,11Z,14Z,17Z)/O-18:0) (PMID 2833496, 22578199); TG(20:4(8Z,11Z,14Z,17Z)/20:5(5Z,8Z,11Z,14Z,17Z)/20:4(8Z,11Z,14Z,17Z)) (PMID 2833496, 22578199); TG(20:4(8Z,11Z,14Z,17Z)/20:5(5Z,8Z,11Z,14Z,17Z)/20:5(5Z,8Z,11Z,14Z,17Z)) (PMID 2833496, 22578199); TG(20:4(8Z,11Z,14Z,17Z)/20:5(5Z,8Z,11Z,14Z,17Z)/22:5(7Z,10Z,13Z,16Z,19Z)) (PMID 2833496, 22578199); TG(20:4(8Z,11Z,14Z,17Z)/20:5(5Z,8Z,11Z,14Z,17Z)/22:6(4Z,7Z,10Z,13Z,16Z,19Z)) (PMID 2833496, 22578199); TG(20:4(8Z,11Z,14Z,17Z)/20:5(5Z,8Z,11Z,14Z,17Z)/O-18:0) (PMID 2833496, 22578199); TG(20:4(8Z,11Z,14Z,17Z)/22:5(7Z,10Z,13Z,16Z,19Z)/20:4(8Z,11Z,14Z,17Z)) (PMID 2833496, 22578199); TG(20:4(8Z,11Z,14Z,17Z)/22:5(7Z,10Z,13Z,16Z,19Z)/20:5(5Z,8Z,11Z,14Z,17Z)) (PMID 2833496, 22578199); TG(20:4(8Z,11Z,14Z,17Z)/22:5(7Z,10Z,13Z,16Z,19Z)/22:5(7Z,10Z,13Z,16Z,19Z)) (PMID 2833496, 22578199); TG(20:4(8Z,11Z,14Z,17Z)/22:5(7Z,10Z,13Z,16Z,19Z)/22:6(4Z,7Z,10Z,13Z,16Z,19Z)) (PMID 2833496, 22578199); TG(20:4(8Z,11Z,14Z,17Z)/22:5(7Z,10Z,13Z,16Z,19Z)/O-18:0) (PMID 2833496, 22578199); TG(20:4(8Z,11Z,14Z,17Z)/22:6(4Z,7Z,10Z,13Z,16Z,19Z)/20:4(8Z,11Z,14Z,17Z)) (PMID 2833496, 22578199); TG(20:4(8Z,11Z,14Z,17Z)/22:6(4Z,7Z,10Z,13Z,16Z,19Z)/20:5(5Z,8Z,11Z,14Z,17Z)) (PMID 2833496, 22578199); TG(20:4(8Z,11Z,14Z,17Z)/22:6(4Z,7Z,10Z,13Z,16Z,19Z)/22:5(7Z,10Z,13Z,16Z,19Z)) (PMID 2833496, 22578199); TG(20:4(8Z,11Z,14Z,17Z)/22:6(4Z,7Z,10Z,13Z,16Z,19Z)/22:6(4Z,7Z,10Z,13Z,16Z,19Z)) (PMID 2833496, 22578199); TG(20:4(8Z,11Z,14Z,17Z)/22:6(4Z,7Z,10Z,13Z,16Z,19Z)/O-18:0) (PMID 2833496, 22578199); TG(20:4(8Z,11Z,14Z,17Z)/O-18:0/20:4(8Z,11Z,14Z,17Z)) (PMID 2833496, 22578199); TG(20:4(8Z,11Z,14Z,17Z)/O-18:0/20:5(5Z,8Z,11Z,14Z,17Z)) (PMID 2833496, 22578199); TG(20:4(8Z,11Z,14Z,17Z)/O-18:0/22:5(7Z,10Z,13Z,16Z,19Z)) (PMID 2833496, 22578199); TG(20:4(8Z,11Z,14Z,17Z)/O-18:0/22:6(4Z,7Z,10Z,13Z,16Z,19Z)) (PMID 2833496, 22578199); TG(20:5(5Z,8Z,11Z,14Z,17Z)/14:0/20:5(5Z,8Z,11Z,14Z,17Z)) (PMID 2833496, 22578199); TG(20:5(5Z,8Z,11Z,14Z,17Z)/14:0/22:5(7Z,10Z,13Z,16Z,19Z)) (PMID 2833496, 22578199); TG(20:5(5Z,8Z,11Z,14Z,17Z)/14:0/22:6(4Z,7Z,10Z,13Z,16Z,19Z)) (PMID 2833496, 22578199); TG(20:5(5Z,8Z,11Z,14Z,17Z)/14:0/O-18:0) (PMID 2833496, 22578199); TG(20:5(5Z,8Z,11Z,14Z,17Z)/15:0/20:5(5Z,8Z,11Z,14Z,17Z)) (PMID 2833496, 22578199); TG(20:5(5Z,8Z,11Z,14Z,17Z)/15:0/22:5(7Z,10Z,13Z,16Z,19Z)) (PMID 2833496, 22578199); TG(20:5(5Z,8Z,11Z,14Z,17Z)/15:0/22:6(4Z,7Z,10Z,13Z,16Z,19Z)) (PMID 2833496, 22578199); TG(20:5(5Z,8Z,11Z,14Z,17Z)/15:0/O-18:0) (PMID 2833496, 22578199); TG(20:5(5Z,8Z,11Z,14Z,17Z)/16:0/20:5(5Z,8Z,11Z,14Z,17Z)) (PMID 2833496, 22578199); TG(20:5(5Z,8Z,11Z,14Z,17Z)/16:0/22:5(7Z,10Z,13Z,16Z,19Z)) (PMID 2833496, 22578199); TG(20:5(5Z,8Z,11Z,14Z,17Z)/16:0/22:6(4Z,7Z,10Z,13Z,16Z,19Z)) (PMID 2833496, 22578199); TG(20:5(5Z,8Z,11Z,14Z,17Z)/16:0/O-18:0) (PMID 2833496, 22578199); TG(20:5(5Z,8Z,11Z,14Z,17Z)/18:0/20:5(5Z,8Z,11Z,14Z,17Z)) (PMID 2833496, 22578199); TG(20:5(5Z,8Z,11Z,14Z,17Z)/18:0/22:5(7Z,10Z,13Z,16Z,19Z)) (PMID 2833496, 22578199); TG(20:5(5Z,8Z,11Z,14Z,17Z)/18:0/22:6(4Z,7Z,10Z,13Z,16Z,19Z)) (PMID 2833496, 22578199); TG(20:5(5Z,8Z,11Z,14Z,17Z)/18:0/O-18:0) (PMID 2833496, 22578199); TG(20:5(5Z,8Z,11Z,14Z,17Z)/20:0/20:5(5Z,8Z,11Z,14Z,17Z)) (PMID 2833496, 22578199); TG(20:5(5Z,8Z,11Z,14Z,17Z)/20:0/22:5(7Z,10Z,13Z,16Z,19Z)) (PMID 2833496, 22578199); TG(20:5(5Z,8Z,11Z,14Z,17Z)/20:0/22:6(4Z,7Z,10Z,13Z,16Z,19Z)) (PMID 2833496, 22578199); TG(20:5(5Z,8Z,11Z,14Z,17Z)/20:0/O-18:0) (PMID 2833496, 22578199); TG(20:5(5Z,8Z,11Z,14Z,17Z)/22:0/20:5(5Z,8Z,11Z,14Z,17Z)) (PMID 2833496, 22578199); TG(20:5(5Z,8Z,11Z,14Z,17Z)/22:0/22:5(7Z,10Z,13Z,16Z,19Z)) (PMID 2833496, 22578199); TG(20:5(5Z,8Z,11Z,14Z,17Z)/22:0/22:6(4Z,7Z,10Z,13Z,16Z,19Z)) (PMID 2833496, 22578199); TG(20:5(5Z,8Z,11Z,14Z,17Z)/22:0/O-18:0) (PMID 2833496, 22578199); TG(20:5(5Z,8Z,11Z,14Z,17Z)/24:0/20:5(5Z,8Z,11Z,14Z,17Z)) (PMID 2833496, 22578199); TG(20:5(5Z,8Z,11Z,14Z,17Z)/24:0/22:5(7Z,10Z,13Z,16Z,19Z)) (PMID 2833496, 22578199); TG(20:5(5Z,8Z,11Z,14Z,17Z)/24:0/22:6(4Z,7Z,10Z,13Z,16Z,19Z)) (PMID 2833496, 22578199); TG(20:5(5Z,8Z,11Z,14Z,17Z)/24:0/O-18:0) (PMID 2833496, 22578199); TG(20:5(5Z,8Z,11Z,14Z,17Z)/14:1(9Z)/20:5(5Z,8Z,11Z,14Z,17Z)) (PMID 2833496, 22578199); TG(20:5(5Z,8Z,11Z,14Z,17Z)/14:1(9Z)/22:5(7Z,10Z,13Z,16Z,19Z)) (PMID 2833496, 22578199); TG(20:5(5Z,8Z,11Z,14Z,17Z)/14:1(9Z)/22:6(4Z,7Z,10Z,13Z,16Z,19Z)) (PMID 2833496, 22578199); TG(20:5(5Z,8Z,11Z,14Z,17Z)/14:1(9Z)/O-18:0) (PMID 2833496, 22578199); TG(20:5(5Z,8Z,11Z,14Z,17Z)/16:1(9Z)/20:5(5Z,8Z,11Z,14Z,17Z)) (PMID 2833496, 22578199); TG(20:5(5Z,8Z,11Z,14Z,17Z)/16:1(9Z)/22:5(7Z,10Z,13Z,16Z,19Z)) (PMID 2833496, 22578199); TG(20:5(5Z,8Z,11Z,14Z,17Z)/16:1(9Z)/22:6(4Z,7Z,10Z,13Z,16Z,19Z)) (PMID 2833496, 22578199); TG(20:5(5Z,8Z,11Z,14Z,17Z)/16:1(9Z)/O-18:0) (PMID 2833496, 22578199); TG(20:5(5Z,8Z,11Z,14Z,17Z)/18:1(11Z)/20:5(5Z,8Z,11Z,14Z,17Z)) (PMID 2833496, 22578199); TG(20:5(5Z,8Z,11Z,14Z,17Z)/18:1(11Z)/22:5(7Z,10Z,13Z,16Z,19Z)) (PMID 2833496, 22578199); TG(20:5(5Z,8Z,11Z,14Z,17Z)/18:1(11Z)/22:6(4Z,7Z,10Z,13Z,16Z,19Z)) (PMID 2833496, 22578199); TG(20:5(5Z,8Z,11Z,14Z,17Z)/18:1(11Z)/O-18:0) (PMID 2833496, 22578199); TG(20:5(5Z,8Z,11Z,14Z,17Z)/18:1(9Z)/O-18:0) (PMID 2833496, 22578199); TG(20:5(5Z,8Z,11Z,14Z,17Z)/20:1(11Z)/20:5(5Z,8Z,11Z,14Z,17Z)) (PMID 2833496, 22578199); TG(20:5(5Z,8Z,11Z,14Z,17Z)/20:1(11Z)/22:5(7Z,10Z,13Z,16Z,19Z)) (PMID 2833496, 22578199); TG(20:5(5Z,8Z,11Z,14Z,17Z)/20:1(11Z)/22:6(4Z,7Z,10Z,13Z,16Z,19Z)) (PMID 2833496, 22578199); TG(20:5(5Z,8Z,11Z,14Z,17Z)/20:1(11Z)/O-18:0) (PMID 2833496, 22578199); TG(20:5(5Z,8Z,11Z,14Z,17Z)/20:3(5Z,8Z,11Z)/20:5(5Z,8Z,11Z,14Z,17Z)) (PMID 2833496, 22578199); TG(20:5(5Z,8Z,11Z,14Z,17Z)/20:3(5Z,8Z,11Z)/22:5(7Z,10Z,13Z,16Z,19Z)) (PMID 2833496, 22578199); TG(20:5(5Z,8Z,11Z,14Z,17Z)/20:3(5Z,8Z,11Z)/22:6(4Z,7Z,10Z,13Z,16Z,19Z)) (PMID 2833496, 22578199); TG(20:5(5Z,8Z,11Z,14Z,17Z)/20:3(5Z,8Z,11Z)/O-18:0) (PMID 2833496, 22578199); TG(20:5(5Z,8Z,11Z,14Z,17Z)/22:1(13Z)/20:5(5Z,8Z,11Z,14Z,17Z)) (PMID 2833496, 22578199); TG(20:5(5Z,8Z,11Z,14Z,17Z)/22:1(13Z)/22:5(7Z,10Z,13Z,16Z,19Z)) (PMID 2833496, 22578199); TG(20:5(5Z,8Z,11Z,14Z,17Z)/22:1(13Z)/22:6(4Z,7Z,10Z,13Z,16Z,19Z)) (PMID 2833496, 22578199); TG(20:5(5Z,8Z,11Z,14Z,17Z)/22:1(13Z)/O-18:0) (PMID 2833496, 22578199); TG(20:5(5Z,8Z,11Z,14Z,17Z)/24:1(15Z)/20:5(5Z,8Z,11Z,14Z,17Z)) (PMID 2833496, 22578199); TG(20:5(5Z,8Z,11Z,14Z,17Z)/24:1(15Z)/22:5(7Z,10Z,13Z,16Z,19Z)) (PMID 2833496, 22578199); TG(20:5(5Z,8Z,11Z,14Z,17Z)/24:1(15Z)/22:6(4Z,7Z,10Z,13Z,16Z,19Z)) (PMID 2833496, 22578199); TG(20:5(5Z,8Z,11Z,14Z,17Z)/24:1(15Z)/O-18:0) (PMID 2833496, 22578199); TG(20:5(5Z,8Z,11Z,14Z,17Z)/18:2(9Z,12Z)/O-18:0) (PMID 2833496, 22578199); TG(20:5(5Z,8Z,11Z,14Z,17Z)/18:3(6Z,9Z,12Z)/20:5(5Z,8Z,11Z,14Z,17Z)) (PMID 2833496, 22578199); TG(20:5(5Z,8Z,11Z,14Z,17Z)/18:3(6Z,9Z,12Z)/22:5(7Z,10Z,13Z,16Z,19Z)) (PMID 2833496, 22578199); TG(20:5(5Z,8Z,11Z,14Z,17Z)/18:3(6Z,9Z,12Z)/22:6(4Z,7Z,10Z,13Z,16Z,19Z)) (PMID 2833496, 22578199); TG(20:5(5Z,8Z,11Z,14Z,17Z)/18:3(6Z,9Z,12Z)/O-18:0) (PMID 2833496, 22578199); TG(20:5(5Z,8Z,11Z,14Z,17Z)/20:2n6/20:5(5Z,8Z,11Z,14Z,17Z)) (PMID 2833496, 22578199); TG(20:5(5Z,8Z,11Z,14Z,17Z)/20:2n6/22:5(7Z,10Z,13Z,16Z,19Z)) (PMID 2833496, 22578199); TG(20:5(5Z,8Z,11Z,14Z,17Z)/20:2n6/22:6(4Z,7Z,10Z,13Z,16Z,19Z)) (PMID 2833496, 22578199); TG(20:5(5Z,8Z,11Z,14Z,17Z)/20:2n6/O-18:0) (PMID 2833496, 22578199); TG(20:5(5Z,8Z,11Z,14Z,17Z)/20:3n6/20:5(5Z,8Z,11Z,14Z,17Z)) (PMID 2833496, 22578199); TG(20:5(5Z,8Z,11Z,14Z,17Z)/20:3n6/22:5(7Z,10Z,13Z,16Z,19Z)) (PMID 2833496, 22578199); TG(20:5(5Z,8Z,11Z,14Z,17Z)/20:3n6/22:6(4Z,7Z,10Z,13Z,16Z,19Z)) (PMID 2833496, 22578199); TG(20:5(5Z,8Z,11Z,14Z,17Z)/20:3n6/O-18:0) (PMID 2833496, 22578199); TG(20:5(5Z,8Z,11Z,14Z,17Z)/20:4(5Z,8Z,11Z,14Z)/20:5(5Z,8Z,11Z,14Z,17Z)) (PMID 2833496, 22578199); TG(20:5(5Z,8Z,11Z,14Z,17Z)/20:4(5Z,8Z,11Z,14Z)/22:5(7Z,10Z,13Z,16Z,19Z)) (PMID 2833496, 22578199); TG(20:5(5Z,8Z,11Z,14Z,17Z)/20:4(5Z,8Z,11Z,14Z)/22:6(4Z,7Z,10Z,13Z,16Z,19Z)) (PMID 2833496, 22578199); TG(20:5(5Z,8Z,11Z,14Z,17Z)/20:4(5Z,8Z,11Z,14Z)/O-18:0) (PMID 2833496, 22578199); TG(20:5(5Z,8Z,11Z,14Z,17Z)/22:2(13Z,16Z)/20:5(5Z,8Z,11Z,14Z,17Z)) (PMID 2833496, 22578199); TG(20:5(5Z,8Z,11Z,14Z,17Z)/22:2(13Z,16Z)/22:5(7Z,10Z,13Z,16Z,19Z)) (PMID 2833496, 22578199); TG(20:5(5Z,8Z,11Z,14Z,17Z)/22:2(13Z,16Z)/22:6(4Z,7Z,10Z,13Z,16Z,19Z)) (PMID 2833496, 22578199); TG(20:5(5Z,8Z,11Z,14Z,17Z)/22:2(13Z,16Z)/O-18:0) (PMID 2833496, 22578199); TG(20:5(5Z,8Z,11Z,14Z,17Z)/22:4(7Z,10Z,13Z,16Z)/20:5(5Z,8Z,11Z,14Z,17Z)) (PMID 2833496, 22578199); TG(20:5(5Z,8Z,11Z,14Z,17Z)/22:4(7Z,10Z,13Z,16Z)/22:5(7Z,10Z,13Z,16Z,19Z)) (PMID 2833496, 22578199); TG(20:5(5Z,8Z,11Z,14Z,17Z)/22:4(7Z,10Z,13Z,16Z)/22:6(4Z,7Z,10Z,13Z,16Z,19Z)) (PMID 2833496, 22578199); TG(20:5(5Z,8Z,11Z,14Z,17Z)/22:4(7Z,10Z,13Z,16Z)/O-18:0) (PMID 2833496, 22578199); TG(20:5(5Z,8Z,11Z,14Z,17Z)/22:5(4Z,7Z,10Z,13Z,16Z)/20:5(5Z,8Z,11Z,14Z,17Z)) (PMID 2833496, 22578199); TG(20:5(5Z,8Z,11Z,14Z,17Z)/22:5(4Z,7Z,10Z,13Z,16Z)/22:5(7Z,10Z,13Z,16Z,19Z)) (PMID 2833496, 22578199); TG(20:5(5Z,8Z,11Z,14Z,17Z)/22:5(4Z,7Z,10Z,13Z,16Z)/22:6(4Z,7Z,10Z,13Z,16Z,19Z)) (PMID 2833496, 22578199); TG(20:5(5Z,8Z,11Z,14Z,17Z)/22:5(4Z,7Z,10Z,13Z,16Z)/O-18:0) (PMID 2833496, 22578199); TG(20:5(5Z,8Z,11Z,14Z,17Z)/18:3(9Z,12Z,15Z)/O-18:0) (PMID 2833496, 22578199); TG(20:5(5Z,8Z,11Z,14Z,17Z)/18:4(6Z,9Z,12Z,15Z)/20:5(5Z,8Z,11Z,14Z,17Z)) (PMID 2833496, 22578199); TG(20:5(5Z,8Z,11Z,14Z,17Z)/18:4(6Z,9Z,12Z,15Z)/22:5(7Z,10Z,13Z,16Z,19Z)) (PMID 2833496, 22578199); TG(20:5(5Z,8Z,11Z,14Z,17Z)/18:4(6Z,9Z,12Z,15Z)/22:6(4Z,7Z,10Z,13Z,16Z,19Z)) (PMID 2833496, 22578199); TG(20:5(5Z,8Z,11Z,14Z,17Z)/18:4(6Z,9Z,12Z,15Z)/O-18:0) (PMID 2833496, 22578199); TG(20:5(5Z,8Z,11Z,14Z,17Z)/20:4(8Z,11Z,14Z,17Z)/20:5(5Z,8Z,11Z,14Z,17Z)) (PMID 2833496, 22578199); TG(20:5(5Z,8Z,11Z,14Z,17Z)/20:4(8Z,11Z,14Z,17Z)/22:5(7Z,10Z,13Z,16Z,19Z)) (PMID 2833496, 22578199); TG(20:5(5Z,8Z,11Z,14Z,17Z)/20:4(8Z,11Z,14Z,17Z)/22:6(4Z,7Z,10Z,13Z,16Z,19Z)) (PMID 2833496, 22578199); TG(20:5(5Z,8Z,11Z,14Z,17Z)/20:4(8Z,11Z,14Z,17Z)/O-18:0) (PMID 2833496, 22578199); TG(20:5(5Z,8Z,11Z,14Z,17Z)/20:5(5Z,8Z,11Z,14Z,17Z)/20:5(5Z,8Z,11Z,14Z,17Z)) (PMID 2833496, 22578199); TG(20:5(5Z,8Z,11Z,14Z,17Z)/20:5(5Z,8Z,11Z,14Z,17Z)/22:5(7Z,10Z,13Z,16Z,19Z)) (PMID 2833496, 22578199); TG(20:5(5Z,8Z,11Z,14Z,17Z)/20:5(5Z,8Z,11Z,14Z,17Z)/22:6(4Z,7Z,10Z,13Z,16Z,19Z)) (PMID 2833496, 22578199); TG(20:5(5Z,8Z,11Z,14Z,17Z)/20:5(5Z,8Z,11Z,14Z,17Z)/O-18:0) (PMID 2833496, 22578199); TG(20:5(5Z,8Z,11Z,14Z,17Z)/22:5(7Z,10Z,13Z,16Z,19Z)/20:5(5Z,8Z,11Z,14Z,17Z)) (PMID 2833496, 22578199); TG(20:5(5Z,8Z,11Z,14Z,17Z)/22:5(7Z,10Z,13Z,16Z,19Z)/22:5(7Z,10Z,13Z,16Z,19Z)) (PMID 2833496, 22578199); TG(20:5(5Z,8Z,11Z,14Z,17Z)/22:5(7Z,10Z,13Z,16Z,19Z)/22:6(4Z,7Z,10Z,13Z,16Z,19Z)) (PMID 2833496, 22578199); TG(20:5(5Z,8Z,11Z,14Z,17Z)/22:5(7Z,10Z,13Z,16Z,19Z)/O-18:0) (PMID 2833496, 22578199); TG(20:5(5Z,8Z,11Z,14Z,17Z)/22:6(4Z,7Z,10Z,13Z,16Z,19Z)/20:5(5Z,8Z,11Z,14Z,17Z)) (PMID 2833496, 22578199); TG(20:5(5Z,8Z,11Z,14Z,17Z)/22:6(4Z,7Z,10Z,13Z,16Z,19Z)/22:5(7Z,10Z,13Z,16Z,19Z)) (PMID 2833496, 22578199); TG(20:5(5Z,8Z,11Z,14Z,17Z)/22:6(4Z,7Z,10Z,13Z,16Z,19Z)/22:6(4Z,7Z,10Z,13Z,16Z,19Z)) (PMID 2833496, 22578199); TG(20:5(5Z,8Z,11Z,14Z,17Z)/22:6(4Z,7Z,10Z,13Z,16Z,19Z)/O-18:0) (PMID 2833496, 22578199); TG(20:5(5Z,8Z,11Z,14Z,17Z)/O-18:0/20:5(5Z,8Z,11Z,14Z,17Z)) (PMID 2833496, 22578199); TG(20:5(5Z,8Z,11Z,14Z,17Z)/O-18:0/22:5(7Z,10Z,13Z,16Z,19Z)) (PMID 2833496, 22578199); TG(20:5(5Z,8Z,11Z,14Z,17Z)/O-18:0/22:6(4Z,7Z,10Z,13Z,16Z,19Z)) (PMID 2833496, 22578199); TG(22:5(7Z,10Z,13Z,16Z,19Z)/14:0/22:5(7Z,10Z,13Z,16Z,19Z)) (PMID 2833496, 22578199); TG(22:5(7Z,10Z,13Z,16Z,19Z)/14:0/22:6(4Z,7Z,10Z,13Z,16Z,19Z)) (PMID 2833496, 22578199); TG(22:5(7Z,10Z,13Z,16Z,19Z)/14:0/O-18:0) (PMID 2833496, 22578199); TG(22:5(7Z,10Z,13Z,16Z,19Z)/15:0/22:5(7Z,10Z,13Z,16Z,19Z)) (PMID 2833496, 22578199); TG(22:5(7Z,10Z,13Z,16Z,19Z)/15:0/22:6(4Z,7Z,10Z,13Z,16Z,19Z)) (PMID 2833496, 22578199); TG(22:5(7Z,10Z,13Z,16Z,19Z)/15:0/O-18:0) (PMID 2833496, 22578199); TG(22:5(7Z,10Z,13Z,16Z,19Z)/16:0/O-18:0) (PMID 2833496, 22578199); TG(22:5(7Z,10Z,13Z,16Z,19Z)/18:0/22:5(7Z,10Z,13Z,16Z,19Z)) (PMID 2833496, 22578199); TG(22:5(7Z,10Z,13Z,16Z,19Z)/18:0/22:6(4Z,7Z,10Z,13Z,16Z,19Z)) (PMID 2833496, 22578199); TG(22:5(7Z,10Z,13Z,16Z,19Z)/18:0/O-18:0) (PMID 2833496, 22578199); TG(22:5(7Z,10Z,13Z,16Z,19Z)/20:0/22:5(7Z,10Z,13Z,16Z,19Z)) (PMID 2833496, 22578199); TG(22:5(7Z,10Z,13Z,16Z,19Z)/20:0/22:6(4Z,7Z,10Z,13Z,16Z,19Z)) (PMID 2833496, 22578199); TG(22:5(7Z,10Z,13Z,16Z,19Z)/20:0/O-18:0) (PMID 2833496, 22578199); TG(22:5(7Z,10Z,13Z,16Z,19Z)/22:0/22:5(7Z,10Z,13Z,16Z,19Z)) (PMID 2833496, 22578199); TG(22:5(7Z,10Z,13Z,16Z,19Z)/22:0/22:6(4Z,7Z,10Z,13Z,16Z,19Z)) (PMID 2833496, 22578199); TG(22:5(7Z,10Z,13Z,16Z,19Z)/22:0/O-18:0) (PMID 2833496, 22578199); TG(22:5(7Z,10Z,13Z,16Z,19Z)/24:0/22:5(7Z,10Z,13Z,16Z,19Z)) (PMID 2833496, 22578199); TG(22:5(7Z,10Z,13Z,16Z,19Z)/24:0/22:6(4Z,7Z,10Z,13Z,16Z,19Z)) (PMID 2833496, 22578199); TG(22:5(7Z,10Z,13Z,16Z,19Z)/24:0/O-18:0) (PMID 2833496, 22578199); TG(22:5(7Z,10Z,13Z,16Z,19Z)/14:1(9Z)/22:5(7Z,10Z,13Z,16Z,19Z)) (PMID 2833496, 22578199)

Protein: Cholesteryl ester transfer protein (gene CETP, UniProt P11597, HMDBP01622, locus 16q21); also called Lipid transfer protein I (part 40 of 41)